De Novo Triacylglycerol Biosynthesis TG(i-24:0/a-13:0/i-12:0) (SMP0042845, PW043749)

Organism: Homo sapiens
Category: Metabolic

Summary:
A triglyceride (TG, triacylglycerol, TAG, or triacylglyceride) is an ester derived from glycerol and three fatty acids. Triglycerides are the main constituents of body fat in humans and other animals, as well as vegetable fat. They are also present in the blood to enable the bidirectional transference of adipose fat and blood glucose from the liver, and are a major component of human skin oils. (Wikipedia) De novo biosynthesis of triglycerides is also known as the phosphatidic acid pathway, and it is mainly associated with the liver and adipose tissue. All membrane-localized enzymes are coloured dark green in the image. First, dihydroxyacetone phosphate (or glycerone phosphate) from glycolysis is used by the cytosolic enzyme glycerol-3-phosphate dehydrogenase [NAD(+)] to synthesize sn-glycerol 3-phosphate. Second, the mitochondrial outer membrane enzyme glycerol-3-phosphate acyltransferase esterifies an acyl-group to the sn-1 position of sn-glycerol 3-phosphate to form 1-acyl-sn-glycerol 3-phosphate (lysophosphatidic acid or LPA). The next three steps are localized to the endoplasmic reticulum membrane. The enzyme 1-acyl-sn-glycerol-3-phosphate acyltransferase converts LPA into phosphatidic acid (1,2-diacyl-sn-glycerol 3-phosphate) by esterifying an acyl-group to the sn-2 position of the glycerol backbone. Next, magnesium-dependent phosphatidate phosphatase catalyzes the conversion of phosphatidic acid into diacylglycerol. Last, the enzyme diacylglycerol O-acyltransferase synthesizes triacylglycerol from diacylglycerol and a fatty acyl-CoA.

Steps:
1. NADH + Dihydroxyacetone phosphate + Hydrogen Ion => NAD + Glycerol 3-phosphate; catalyst: Glycerol-3-phosphate dehydrogenase [NAD(+)], cytoplasmic (GPD1)
2. Isotetracosanoyl-CoA + Glycerol 3-phosphate => Coenzyme A + LPA(i-24:0/0:0); catalyst: Glycerol-3-phosphate acyltransferase 1, mitochondrial (GPAM)
3. Anteisotridecanoyl-CoA + LPA(i-24:0/0:0) => Coenzyme A + PA(i-24:0/a-13:0); catalyst: 1-acyl-sn-glycerol-3-phosphate acyltransferase alpha (AGPAT1)
4. Water + PA(i-24:0/a-13:0) => DG(i-24:0/a-13:0/0:0) + Phosphate; catalyst: Phosphatidate phosphatase LPIN1 (LPIN1)
5. DG(i-24:0/a-13:0/0:0) + Isododecanoyl-CoA => Coenzyme A + TG(i-24:0/a-13:0/i-12:0); catalyst: Diacylglycerol O-acyltransferase 1 (DGAT1)

Linked pathways:
Glycolysis via Dihydroxyacetone phosphate

Proteins:
Glycerol-3-phosphate acyltransferase 1, mitochondrial (GPAM, Q9HCL2); Glycerol-3-phosphate dehydrogenase [NAD(+)], cytoplasmic (GPD1, P21695); 1-acyl-sn-glycerol-3-phosphate acyltransferase alpha (AGPAT1, Q99943); Diacylglycerol O-acyltransferase 1 (DGAT1, O75907); Phosphatidate phosphatase LPIN1 (LPIN1, Q14693)

Metabolites:
Anteisotridecanoyl-CoA; Coenzyme A; DG(i-24:0/a-13:0/0:0); Dihydroxyacetone phosphate; Glycerol 3-phosphate; Hydrogen Ion; Isododecanoyl-CoA; Isotetracosanoyl-CoA; LPA(i-24:0/0:0); NAD; NADH; PA(i-24:0/a-13:0); Phosphate; TG(i-24:0/a-13:0/i-12:0); Water

References:
PMID 18238778, PMID 21873652, PMID 16214399, PMID 8944226, PMID 24549054, PMID 7772607, PMID 14702039, PMID 17974005